AGORA2 Escherichia coli KTE182: Squalene and cholesterol synthesis
Organism: Escherichia coli KTE182
4 reactions and 9 genes.

reaction | equation | compartment | EC | gene rule | PMID
DPMVDc: Diphosphomevalonate Decarboxylase, Cytosol | (R)-5-Diphosphomevalonate + ATP -> ADP + CO2 + Isopentenyl diphosphate + phosphate | cytosol | - | WP_000137654.1 | -
IPDDI: Isopentenyl-Diphosphate D-Isomerase | Isopentenyl diphosphate <-> Dimethylallyl diphosphate | cytosol | 5.3.3.2 | A13A_RS05095 or WP_001192796.1 | -
FDPDPL: (2E,6E)-farnesyl-diphosphate diphosphate-lyase(alpha-farnesene-forming) | Farnesyl diphosphate <-> alpha-Farnesene + Diphosphate | cytosol | - | WP_001374741.1 or A13A_RS07680 | -
MEVK1c: Mevalonate Kinase (ATP) Cytosol | ATP + (R)-mevalonate -> (R)-5-phosphonatomevalonate(3-) + ADP + H+ | cytosol | - | WP_000559088.1 or WP_001219315.1 or A13A_RS05725 or A13A_RS07585 | -